Heme synthesis in Escherichia coli EC1870
Subsystem of AGORA2 Escherichia coli EC1870, a genome-scale metabolic model of Escherichia coli EC1870, version 2.01. It holds 9 reactions and 11 genes.

1. Ferrochelatase, Cytosol
   Fe2+ + Protoporphyrin -> 2 proton + Protoheme  (cytosol)
   Genes: BE41_RS02375

2. Heme O synthase, EC 2.5.1.-
   Farnesyl diphosphate + Water + Protoheme -> Heme O + Diphosphate  (cytosol)
   Genes: BE41_RS02140

3. glutamate-1-semialdehyde aminotransferase, EC 5.4.3.8
   L-Glutamate 1-semialdehyde <-> 5-Amino-4-oxopentanoate  (cytosol)
   Genes: BE41_RS28780

4. Porphobilinogen Synthase, EC 4.2.1.24
   2 5-Amino-4-oxopentanoate -> 2 Water + proton + Porphobilinogen  (cytosol)
   Genes: BE41_RS01820

5. Hydroxymethylbilane Synthase, EC 2.5.1.61, 4.3.1.8
   Water + 4 Porphobilinogen -> Hydroxymethylbilane + 4 Ammonium  (cytosol)
   Genes: BE41_RS24735

6. Uroporphyrinogen-Iii Synthase, EC 4.2.1.75
   Hydroxymethylbilane -> Water + Uroporphyrinogen III  (cytosol)
   Genes: (BE41_RS24730 or WP_000026069.1) or (BE41_RS01640 or WP_001275870.1)

7. Uroporphyrinogen Decarboxylase (Uroporphyrinogen Iii), EC 4.1.1.37
   4 proton + Uroporphyrinogen III -> 4 Carbon dioxide + Coproporphyrinogen III  (cytosol)
   Genes: BE41_RS25775

8. Coproporphyrinogen Oxidase (O2 Required), EC 1.3.3.3
   Coproporphyrinogen III + 2 proton + O2 -> 2 Carbon dioxide + 2 Water + Protoporphyrinogen IX  (cytosol)
   Genes: BE41_RS17115

9. uroporphyrinogen decarboxylase (uroporphyrinogen I), EC 4.1.1.37
   UroporphyrinogenI + 4 proton -> 4 Carbon dioxide + Coproporphyrinogen I  (cytosol)
   Genes: BE41_RS25775